One subsystem of AGORA2 Escherichia coli DEC6D, a genome-scale metabolic model of Escherichia coli DEC6D, version 2.01: 4 reactions and 1 gene.

1. 1,7-dimethylxanthine:oxygen oxidoreductase
   Water + O2 + Paraxanthine => 1,7-Dimethyluric acid + Hydrogen peroxide  (cytosol)
   Genes: WP_001423111.1

2. 1-methylxanthine:oxygen oxidoreductase
   1-Methylxanthine + Water + O2 => 1-Methyluric acid + Hydrogen peroxide  (cytosol)
   Genes: WP_001423111.1

3. 3,7-dimethylxanthine:oxygen oxidoreductase
   3,7-Dimethylxanthine + Water + O2 => 3,7-Dimethyluric acid + Hydrogen peroxide  (cytosol)
   Genes: WP_001423111.1

4. 7-methylxanthine:oxygen oxidoreductase
   7-Methylxanthine + Water + O2 => 7-Methyluric acid + Hydrogen peroxide  (cytosol)
   Genes: WP_001423111.1

Subsystem: Caffeine metabolism